Nicotinate and nicotinamide metabolism in an organism or community that the file does not name
Subsystem of model_synecho (BioSystemsUM/biomeneco), a genome-scale metabolic model of an organism or community that the file does not name. It holds 18 reactions and 14 genes.

reaction | equation | compartment | EC | gene rule | PMID
R07947__cytop: 2,6-Dihydroxypseudooxynicotine <=> 2,6-Dihydroxy-N-methylmyosmine + H2O | 2,6-Dihydroxypseudooxynicotine ⇌ 2,6-Dihydroxy-N-methylmyosmine + H2O | cytoplasmic | - | - | -
R11049__cytop: 5-(N-Methyl-4,5-dihydro-1H-pyrrol-2-yl)pyridin-2-ol + H2O <=> 6-Hydroxypseudooxynicotine | H2O + 5-(N-Methyl-4,5-dihydro-1H-pyrrol-2-yl)pyridin-2-ol ⇌ 6-Hydroxypseudooxynicotine | cytoplasmic | 1.5.3.5, 1.5.3.6 | - | -
R11176__cytop: N-Methylmyosmine + H2O => Pseudooxynicotine | N-Methylmyosmine + H2O → Pseudooxynicotine | cytoplasmic | - | - | -
R00714__cytop: H2O + Succinate semialdehyde + NADP+ => NADPH + Succinate + 2 H+ | NADP+ + Succinate semialdehyde + H2O → NADPH + Succinate + 2 H+ | cytoplasmic | 1.2.1.79, 1.2.1.16 | WP_010873318.1 | -
R00103__cytop: NAD+ + H2O => AMP + Nicotinamide D-ribonucleotide | NAD+ + H2O → Nicotinamide D-ribonucleotide + AMP + H+ | cytoplasmic | 3.6.1.22, 3.6.1.9 | WP_010873046.1 | -
R02323__cytop: Nicotinamide D-ribonucleotide + H2O <=> Nicotinamide-beta-riboside + Orthophosphate | Nicotinamide D-ribonucleotide + H2O ⇌ Nicotinamide-beta-riboside + Orthophosphate | cytoplasmic | 3.1.3.5 | WP_010874308.1 or WP_010872110.1 | -
R00137__cytop: ATP + Nicotinamide D-ribonucleotide => Diphosphate + NAD+ | Nicotinamide D-ribonucleotide + ATP + H+ → Diphosphate + NAD+ | cytoplasmic | 2.7.7.18, 2.7.7.1 | WP_010873920.1 or WP_010871902.1 | -
R00481__cytop: L-Aspartate + Oxygen => Iminoaspartate + Hydrogen peroxide | Oxygen + L-Aspartate → Iminoaspartate + Hydrogen peroxide | cytoplasmic | 1.4.3.16 | WP_010874151.1 | -
R04292__cytop: Iminoaspartate + Glycerone phosphate => Quinolinate + 2 H2O + Orthophosphate | Iminoaspartate + Glycerone phosphate → Quinolinate + Orthophosphate + 2 H2O + H+ | cytoplasmic | 2.5.1.72 | WP_010874167.1 | -
R03348__cytop: 2 H+ + 5-Phospho-alpha-D-ribose 1-diphosphate + Quinolinate => Diphosphate + CO2 + Nicotinate D-ribonucleotide | Quinolinate + 5-Phospho-alpha-D-ribose 1-diphosphate + 2 H+ → Diphosphate + CO2 + Nicotinate D-ribonucleotide | cytoplasmic | 2.4.2.19 | WP_010873016.1 or WP_010871294.1 | -
R03005__cytop: ATP + Nicotinate D-ribonucleotide => Diphosphate + Deamino-NAD+ | Nicotinate D-ribonucleotide + ATP + H+ → Diphosphate + Deamino-NAD+ | cytoplasmic | 2.7.7.18, 2.7.7.1 | WP_010871902.1 or WP_010873920.1 | -
R00257__cytop: ATP + Deamino-NAD+ + L-Glutamine + H2O => AMP + Diphosphate + NAD+ + L-Glutamate | L-Glutamine + Deamino-NAD+ + ATP + H2O → Diphosphate + AMP + NAD+ + L-Glutamate + H+ | cytoplasmic | 6.3.5.1 | WP_010873006.1 | -
R00189__cytop: ATP + Deamino-NAD+ + Ammonia => AMP + Diphosphate + NAD+ | Ammonia + Deamino-NAD+ + ATP → Diphosphate + AMP + NAD+ + H+ | cytoplasmic | 6.3.5.1, 6.3.1.5 | WP_010873006.1 | -
R03004__cytop: Deamino-NAD+ + H2O <=> AMP + Nicotinate D-ribonucleotide | Deamino-NAD+ + H2O ⇌ AMP + Nicotinate D-ribonucleotide + H+ | cytoplasmic | 3.6.1.22, 3.6.1.9 | WP_010873046.1 | -
R03346__cytop: Nicotinate D-ribonucleotide + H2O => Nicotinate D-ribonucleoside + Orthophosphate | Nicotinate D-ribonucleotide + H2O → Nicotinate D-ribonucleoside + Orthophosphate | cytoplasmic | 3.1.3.5 | WP_010872110.1 or WP_010874308.1 | -
R07948__cytop: 2 2,3,6-Trihydroxypyridine + 2 Oxygen => Blue pigment + 2 Hydrogen peroxide | 2 Oxygen + 2 2,3,6-Trihydroxypyridine → Blue pigment + 2 Hydrogen peroxide | cytoplasmic | - | - | -
R00104__cytop: ATP + NAD+ => ADP + NADP+ | ATP + NAD+ → NADP+ + ADP + H+ | cytoplasmic | 2.7.1.23 | WP_010872647.1 or WP_010873153.1 | -
R01271__cytop: Nicotinamide D-ribonucleotide + Diphosphate => Nicotinamide + 5-Phospho-alpha-D-ribose 1-diphosphate | Nicotinamide + 5-Phospho-alpha-D-ribose 1-diphosphate + H+ → Diphosphate + Nicotinamide D-ribonucleotide | cytoplasmic | 2.4.2.12 | WP_010873921.1 | -